# Cardiolipin Biosynthesis CL(i-12:0/i-20:0/a-15:0/i-13:0) (SMP0053690, PW054598)

Organism: Homo sapiens
Category: Disease

## Summary
Cardiolipin (CL) is an important component of the inner mitochondrial membrane where it constitutes about 20% of the total lipid composition. It is essential for the optimal function of numerous enzymes that are involved in mitochondrial energy metabolism. (Wikipedia) Cardiolipin biosynthesis occurs mainly in the mitochondria, but there also exists an alternative synthesis route for CDP-diacylglycerol that takes place in the endoplasmic reticulum. This second route may supplement this pathway. All membrane-localized enzymes are coloured dark green in the image. First, dihydroxyacetone phosphate (or glycerone phosphate) from glycolysis is used by the cytosolic enzyme glycerol-3-phosphate dehydrogenase [NAD(+)] to synthesize sn-glycerol 3-phosphate. Second, the mitochondrial outer membrane enzyme glycerol-3-phosphate acyltransferase esterifies an acyl-group to the sn-1 position of sn-glycerol 3-phosphate to form 1-acyl-sn-glycerol 3-phosphate (lysophosphatidic acid or LPA). Third, the enzyme 1-acyl-sn-glycerol-3-phosphate acyltransferase converts LPA into phosphatidic acid (PA or 1,2-diacyl-sn-glycerol 3-phosphate) by esterifying an acyl-group to the sn-2 position of the glycerol backbone. PA is then transferred to the inner mitochondrial membrane to continue cardiolipin synthesis. Fourth, magnesium-dependent phosphatidate cytidylyltransferase catalyzes the conversion of PA into CDP-diacylglycerol. Fifth, CDP-diacylglycerol--glycerol-3-phosphate 3-phosphatidyltransferase synthesizes phosphatidylglycerophosphate (PGP). Sixth, phosphatidylglycerophosphatase and protein-tyrosine phosphatase dephosphorylates PGP to form phosphatidylglycerol (PG). Last, cardiolipin synthase catalyzes the synthesis of cardiolipin by transferring a phosphatidyl group from a second CDP-diacylglycerol to PG. It requires a divalent metal cation cofactor. Newly synthesized cardiolipins undergo remodeling, a process carried out by the enzyme tafazzin. A mutated tafazzin gene disrupts this post-synthetic remodeling and causes Barth syndrome (BTHS), an X-linked human disease (PMID: 16973164). BTHS patients seem to lack acyl specificity and consequently, many potential cardiolipin species can exist (PMID: 16226238).

## Steps
1. NADH + Dihydroxyacetone phosphate + Hydrogen Ion => NAD + Glycerol 3-phosphate; catalysed by Glycerol-3-phosphate dehydrogenase [NAD(+)], cytoplasmic (GPD1)
2. Isododecanoyl-CoA + Glycerol 3-phosphate => Coenzyme A + LPA(i-12:0/0:0); catalysed by Glycerol-3-phosphate acyltransferase 1, mitochondrial (GPAM)
3. LPA(i-12:0/0:0) + Isoeicosanoyl-CoA => Coenzyme A + PA(i-12:0/i-20:0); catalysed by 1-acyl-sn-glycerol-3-phosphate acyltransferase epsilon (AGPAT5)
4. Cytidine triphosphate + PA(i-12:0/i-20:0) => CDP-DG(i-12:0/i-20:0) + Pyrophosphate; catalysed by Phosphatidate cytidylyltransferase 2 (CDS2); EC 2.7.7.41
5. CDP-DG(i-12:0/i-20:0) + Glycerol 3-phosphate => Cytidine monophosphate + PGP(i-12:0/i-20:0); catalysed by CDP-diacylglycerol--glycerol-3-phosphate 3-phosphatidyltransferase, mitochondrial (PGS1); EC 2.7.8.5
6. Water + PGP(i-12:0/i-20:0) => Phosphate + PG(i-12:0/i-20:0); catalysed by Phosphatidylglycerophosphatase and protein-tyrosine phosphatase 1 (PTPMT1)
7. CDP-DG(a-15:0/i-13:0) + PG(i-12:0/i-20:0) => Cytidine monophosphate + CL(i-12:0/i-20:0/a-15:0/i-13:0); catalysed by Cardiolipin synthase (CRLS1)

## Linked pathways
Glycolysis via Dihydroxyacetone phosphate

## Proteins
Phosphatidate cytidylyltransferase 2 (CDS2, O95674); Cardiolipin synthase (CRLS1, Q9UJA2); CDP-diacylglycerol--glycerol-3-phosphate 3-phosphatidyltransferase, mitochondrial (PGS1, Q32NB8); Glycerol-3-phosphate acyltransferase 1, mitochondrial (GPAM, Q9HCL2); Glycerol-3-phosphate dehydrogenase [NAD(+)], cytoplasmic (GPD1, P21695); Phosphatidylglycerophosphatase and protein-tyrosine phosphatase 1 (PTPMT1, Q8WUK0); 1-acyl-sn-glycerol-3-phosphate acyltransferase epsilon (AGPAT5, Q9NUQ2)

## Metabolites
CDP-DG(a-15:0/i-13:0); CDP-DG(i-12:0/i-20:0); CL(i-12:0/i-20:0/a-15:0/i-13:0); Coenzyme A; Cytidine monophosphate; Cytidine triphosphate; Dihydroxyacetone phosphate; Glycerol 3-phosphate; Hydrogen Ion; Isododecanoyl-CoA; Isoeicosanoyl-CoA; LPA(i-12:0/0:0); NAD; NADH; PA(i-12:0/i-20:0); PG(i-12:0/i-20:0); PGP(i-12:0/i-20:0); Phosphate; Pyrophosphate; Water

## References
PMID 16678169, PMID 21173190, PMID 22409430, PMID 18238778, PMID 16460752, PMID 24549054, PMID 7772607, PMID 14702039, PMID 17974005